One subsystem of Path2Models BMID000000141319, a genome-scale metabolic model of Staphylococcus aureus (strain Newman): 2 reactions and 2 genes.
The model assigns no subsystems; reactions are grouped by the KEGG pathway of their KEGG reaction, so a group may be only a fragment of its pathway. Arrows are two-way because the pipeline did not curate directions.

1. L-tyrosine:2-oxoglutarate aminotransferase, EC 2.6.1.1, 2.6.1.5, 2.6.1.57, 2.6.1.9
   2-oxoglutarate + L-tyrosine zwitterion ⇌ 3-(4-hydroxyphenyl)pyruvate + L-glutamate  (intracellular)
   Genes: NWMN_0692 or NWMN_2575

2. L-Tyrosine:oxygen oxidoreductase (deaminating), EC 1.4.3.2
   H(+) + H2O + dioxygen + L-tyrosine zwitterion ⇌ H(+) + NH4(+) + 3-(4-hydroxyphenyl)pyruvate + hydrogen peroxide  (intracellular)
   Genes: NWMN_0692 or NWMN_2575

Genes: NWMN_0692, NWMN_2575

Subsystem: Isoquinoline alkaloid biosynthesis